32019.101 (emmamglass/PATHGENN): Glycolysis / Gluconeogenesis
Organism: Campylobacter fetus subsp. fetus
18 reactions and 21 genes.
The model file names no subsystems; reactions are grouped by the subsystem or pathway that their identifiers have in BiGG, VMH, KEGG or MetaCyc, so a group may be only a fragment of its pathway.
Identifiers like scou:SCORR_v1c07590 are KEGG genes, often of other species, which seem to stand in for this genome's matching genes.

1. Phosphoglucomutase (rxn33867_c), EC 5.4.2.2, 5.4.2.5
   Glucose-1-phosphate ⇌ D-glucose-6-phosphate  (cytosol)
   Genes: scou:SCORR_v1c07590 or cff:CFF8240_0102

2. Glucose-6-Phosphate Isomerase (rxn34220_c), EC 5.1.3.15, 5.3.1.9
   D-glucose-6-phosphate ⇌ beta-D-Glucose 6-phosphate  (cytosol)
   Genes: bcw:Q7M_741 or cft:CFF04554_0079

3. Glucose-6-Phosphate Isomerase (rxn33486_c), EC 5.3.1.9
   beta-D-Glucose 6-phosphate ⇌ D-fructose-6-phosphate  (cytosol)
   Genes: bcw:Q7M_741 or cft:CFF04554_0079

4. RXN-6182 (rxn38399_c), EC 5.3.1.9
   6-O-phosphonato-alpha-D-glucopyranose ⇌ 6-O-phosphonato-beta-D-fructofuranose  (cytosol)
   Genes: bcw:Q7M_741 or cft:CFF04554_0079

5. D-fructose 1,6-diphosphatase (rxn30665_c), EC 3.1.3.11
   1,6-di-O-phosphonato-beta-D-fructofuranose + H2O ⇌ Phosphate + 6-O-phosphonato-beta-D-fructofuranose  (cytosol)
   Genes: cff:CFF8240_0794

6. 1,6-Diphosphofructose aldolase (rxn38097_c), EC 4.1.2.13
   1,6-di-O-phosphonato-beta-D-fructofuranose ⇌ Glycerone-phosphate + Glyceraldehyde3-phosphate  (cytosol)
   Genes: cff:CFF8240_0515

7. Triosephosphate Isomerase (rxn33035_c), EC 5.3.1.1
   Glyceraldehyde3-phosphate ⇌ Glycerone-phosphate  (cytosol)
   Genes: cff:CFF8240_1427

8. 3-phosphoglyceraldehyde dehydrogenase (rxn38113_c), EC 1.2.1.12, 1.2.1.59
   NAD + Phosphate + Glyceraldehyde3-phosphate ⇌ 1,3-Bisphospho-D-glycerate + NADH + H+  (cytosol)
   Genes: cff:CFF8240_1429

9. 3-PGK (rxn38257_c), EC 2.7.2.3
   ATP + 3-Phosphoglycerate ⇌ ADP + 1,3-Bisphospho-D-glycerate  (cytosol)
   Genes: cff:CFF8240_1428

10. 2-Phospho-D-glycerate 2,3-phosphomutase (rxn35234_c), EC 5.4.2.1, 5.4.2.11, 5.4.2.12
   3-Phosphoglycerate ⇌ 2-Phospho-D-glycerate  (cytosol)
   Genes: psor:RSJ16_04675 or cff:CFF8240_1360

11. 14-3-2-protein (rxn37953_c), EC 4.2.1.11
   2-Phospho-D-glycerate ⇌ H2O + Phosphoenolpyruvate  (cytosol)
   Genes: cff:CFF8240_0200

12. Gtp:Oxaloacetate Carboxy-Lyase (Adding Gtp;Phosphoenolpyruvate-Forming) (rxn00305_c), EC 4.1.1.32
   Oxaloacetate + GTP ⇌ CO2 + GDP + Phosphoenolpyruvate  (cytosol)
   Genes: tbm:BK010_04020

13. ATP:pyruvate 2-O-phosphotransferase (rxn35242_c), EC 2.7.1.40
   ADP + Phosphoenolpyruvate + H+ ⇌ ATP + Pyruvate  (cytosol)
   Genes: cff:CFF8240_0630

14. pyruvate synthase (rxn35453_c), EC 1.2.7.-, 1.2.7.1
   Pyruvate + CoA + 2 Oxidizedferredoxin ⇌ CO2 + Acetyl-CoA + H+ + 2 Reducedferredoxin  (cytosol)
   Genes: cff:CFF8240_0392 or cff:CFF8240_0907 or cff:CFF8240_0908

15. DIHYDLIPACETRANS-RXN (rxn38077_c), EC 2.3.1.12
   Dihydrolipoamide + Acetyl-CoA ⇌ S-Acetyldihydrolipoamide + CoA  (cytosol)
   Genes: vmo:VMUT_1161

16. pyruvate dehydrogenase E1 component alpha subunit (rxn31361_c), EC 1.2.4.1, 2.2.1.6, 4.1.1.1
   Pyruvate + TPP + H+ → CO2 + 2-Hydroxyethyl-ThPP  (cytosol)
   Genes: cff:CFF8240_0817 or cff:CFF8240_0816

17. ATP:oxaloacetate carboxy-lyase (transphosphorylating) (rxn35519_c), EC 4.1.1.49
   ATP + Oxaloacetate ⇌ ADP + CO2 + Phosphoenolpyruvate  (cytosol)
   Genes: cff:CFF8240_1294

18. Itp:Oxaloacetate Carboxy-Lyase (Adding Itp; Phosphoenolpyruvate-Forming) (rxn00519_c), EC 4.1.1.32
   Oxaloacetate + ITP → CO2 + Phosphoenolpyruvate + IDP  (cytosol)
   Genes: tbm:BK010_04020